PlantCoreMetabolism v2.0.0 (corihart/Thesis_code): folatetransformations
Organism: an organism or community that the file does not name
11 reactions.

reaction | equation | compartment | EC | gene rule | PMID
HOMOCYSMETB12-RXN:5-methyltetrahydrofolate--homocysteine S-methyltransferase | 5-METHYL-THF + HOMO-CYS → L-Methionine + Tetrahydrofolate | plastid | 2.1.1.13 | - | -
FORMATETHFLIG-RXN:Formate--tetrahydrofolate ligase | 0.1 aATP [plastid] + Tetrahydrofolate [plastid] + 0.9 ATP [plastid] + Formate [plastid] + 0.4 H+ [plastid] → 10-FORMYL-THF [plastid] + 0.2 aADP [plastid] + 0.7 Pi [cytoplasm] + 0.3 aPi [cytoplasm] + 0.8 ADP [plastid] | several | 6.3.4.3 | - | -
FORMYLTHFDEFORMYL-RXN:Formyltetrahydrofolate deformylase | H2O + 10-FORMYL-THF → Tetrahydrofolate + H+ + Formate | plastid | 3.5.1.10 | - | -
GLYOHMETRANS-RXN:NIL | Tetrahydrofolate + L-Serine ⇌ Glycine + H2O + METHYLENE-THF | plastid | 2.1.2.1 | - | -
GLYOHMETRANS-RXN:NIL | L-Serine + Tetrahydrofolate ⇌ H2O + METHYLENE-THF + Glycine | mitochondrion | 2.1.2.1 | - | -
GCVMULTI-RXN:NIL | Glycine + NAD + Tetrahydrofolate → CARBON-DIOXIDE + METHYLENE-THF + NADH + NH3 | mitochondrion | - | - | -
HOMOCYSMETB12-RXN:5-methyltetrahydrofolate--homocysteine S-methyltransferase | 5-METHYL-THF + HOMO-CYS → Tetrahydrofolate + L-Methionine | cytoplasm | 2.1.1.13 | - | -
GLYOHMETRANS-RXN:NIL | L-Serine + Tetrahydrofolate ⇌ Glycine + H2O + METHYLENE-THF | cytoplasm | 2.1.2.1 | - | -
1.5.1.20-RXN:Methylenetetrahydrofolate reductase (NADPH) | NADH + H+ + METHYLENE-THF → 5-METHYL-THF + NAD | cytoplasm | 1.5.1.20 | - | -
METHYLENETHFDEHYDROG-NADP-RXN:Methylenetetrahydrofolate dehydrogenase (NADP+) | NADP + METHYLENE-THF → 5-10-METHENYL-THF + NADPH | cytoplasm | 1.5.1.5 | - | -
METHENYLTHFCYCLOHYDRO-RXN:Methenyltetrahydrofolate cyclohydrolase | 5-10-METHENYL-THF + H2O → 10-FORMYL-THF + H+ | cytoplasm | 3.5.4.9 | - | -